1199191.3 (emmamglass/PATHGENN): Cyanoamino acid metabolism
Organism: Legionella pneumophila subsp. pneumophila str. Thunder Bay
5 reactions and 4 genes.
The model file names no subsystems; reactions are grouped by the subsystem or pathway that their identifiers have in BiGG, VMH, KEGG or MetaCyc, so a group may be only a fragment of its pathway.
Identifiers like amd:AMED_0106 are KEGG genes, often of other species, which seem to stand in for this genome's matching genes.

1. (5-Glutamyl)-peptide:amino-acid 5-glutamyltransferase (rxn02791_c), EC 2.3.2.2
   L-3-Cyanoalanine + L-Glutamate <=> gamma-Glutamyl-beta-cyanoalanine + H2O  (cytosol)
   Genes: amd:AMED_0106 or lpn:lpg0549

2. (R)-Prunasin beta-D-glucohydrolase (rxn15343_c), EC 3.2.1.118
   H2O + (R)-Prunasin <=> Mandelonitrile + ALPHA-D-GLUCOSE  (cytosol)
   Genes: lxy:O159_27230

3. amygdalin beta-glucosidase (rxn15387_c), EC 3.2.1.117
   (R)-Prunasin + ALPHA-D-GLUCOSE <=> (R)-Amygdalin + H2O  (cytosol)
   Genes: lxy:O159_27230

4. alpha-Aminopropiononitrile aminohydrolase (rxn15410_c), EC 3.5.5.1
   alpha-Aminopropiononitrile + 2 H2O + H+ <=> NH3 + D-Alanine  (cytosol)
   Genes: dar:Daro_3329

5. gamma-Amino-gamma-cyanobutanoate aminohydrolase (rxn15274_c), EC 3.5.5.1
   4-Amino-4-cyanobutanoic acid + 2 H2O <=> NH3 + D-Glutamate  (cytosol)
   Genes: dar:Daro_3329